Pathway: Pentose phosphate pathway - Streptococcus gallolyticus subsp. gallolyticus ATCC BAA-2069
KEGG pathway sgg00030
Organism: Streptococcus gallolyticus subsp. gallolyticus ATCC BAA-2069 (Prokaryotes > Bacteria > Bacilli > Streptococcus)
The steps and any description are KEGG's general ones. This genome's genes are matched to them by orthology.
Only part of this genome's gene assignments is listed here.
Class: Metabolism > Carbohydrate metabolism

The pentose phosphate pathway is a process of glucose turnover that produces NADPH as reducing equivalents and pentoses as essential parts of nucleotides. There are two different phases in the pathway. One is irreversible oxidative phase in which glucose-6P is converted to ribulose-5P by oxidative decarboxylation, and NADPH is generated. The other is reversible non-oxidative phase in which phosphorylated sugars are interconverted to generate xylulose-5P, ribulose-5P, and ribose-5P. Phosphoribosyl pyrophosphate (PRPP) formed from ribose-5P is an activated compound used in the biosynthesis of histidine and purine/pyrimidine nucleotides. This pathway map also shows the Entner-Doudoroff pathway where 6-P-gluconate is dehydrated and then cleaved into pyruvate and glyceraldehyde-3P.

## Pentose phosphate pathway, archaea, fructose-6P => ribose-5P (module M00580, partly present)
1) D-Fructose 6-phosphate <=> D-arabino-Hex-3-ulose 6-phosphate. D-arabino-Hex-3-ulose 6-phosphate <=> D-Fructose 6-phosphate (R05339, EC 5.3.1.27). Catalysed by 6-phospho-3-hexuloisomerase: hxlB (SGGBAA2069_c19300).
2) D-arabino-Hex-3-ulose 6-phosphate <=> D-Ribulose 5-phosphate. Reaction R05338.
3) D-Ribulose 5-phosphate <=> D-Ribose 5-phosphate. D-Ribose 5-phosphate <=> D-Ribulose 5-phosphate (R01056, EC 5.3.1.6). Catalysed by ribose 5-phosphate isomerase A: rpiA (SGGBAA2069_c09110); ribose 5-phosphate isomerase B: rpiB (SGGBAA2069_c19340).

## Further reactions
Sedoheptulose 7-phosphate + D-Glyceraldehyde 3-phosphate <=> D-Erythrose 4-phosphate + D-Fructose 6-phosphate (R08575, EC 2.2.1.2). Catalysed by transaldolase: tal1 (SGGBAA2069_c21100).
D-Fructose 6-phosphate <=> alpha-D-Glucose 6-phosphate. alpha-D-Glucose 6-phosphate <=> D-Fructose 6-phosphate (R13199, EC 5.3.1.9). Catalysed by glucose-6-phosphate isomerase: pgi (SGGBAA2069_c20940).
alpha-D-Glucose 6-phosphate <=> beta-D-Glucose 6-phosphate (R02739, EC 5.3.1.9). Catalysed by glucose-6-phosphate isomerase: pgi.
D-Fructose 6-phosphate => D-Fructose 1,6-bisphosphate. ATP + D-Fructose 6-phosphate <=> ADP + D-Fructose 1,6-bisphosphate (R00756, EC 2.7.1.11). Catalysed by 6-phosphofructokinase 1: pfkA (SGGBAA2069_c09640).
2-Dehydro-3-deoxy-6-phospho-D-gluconate <=> D-Glyceraldehyde 3-phosphate + Pyruvate (R05605, EC 4.1.2.14). Catalysed by 2-dehydro-3-deoxyphosphogluconate aldolase / (4S)-4-hydroxy-2-oxoglutarate aldolase: kdgA (SGGBAA2069_c21130).
D-Glyceraldehyde 3-phosphate => 3-Phospho-D-glycerate. D-Glyceraldehyde 3-phosphate + NADP+ + H2O <=> 3-Phospho-D-glycerate + NADPH + H+ (R01058, EC 1.2.1.9). Catalysed by glyceraldehyde-3-phosphate dehydrogenase (NADP+): gapN (SGGBAA2069_c07190).
alpha-D-Glucose 6-phosphate <=> beta-D-Fructose 6-phosphate (R02740, EC 5.3.1.9). Catalysed by glucose-6-phosphate isomerase: pgi.
alpha-D-Ribose 1-phosphate <=> D-Ribose 5-phosphate (R01057, EC 5.4.2.2, 5.4.2.7). Catalysed by phosphoglucomutase: manB (SGGBAA2069_c11110); phosphopentomutase: deoB (SGGBAA2069_c09120).
2-Deoxy-D-ribose 1-phosphate <=> 2-Deoxy-D-ribose 5-phosphate (R02749, EC 5.4.2.7). Catalysed by phosphopentomutase: deoB.
2-Deoxy-D-ribose 5-phosphate <=> D-Glyceraldehyde 3-phosphate. 2-Deoxy-D-ribose 5-phosphate <=> D-Glyceraldehyde 3-phosphate + Acetaldehyde (R01066, EC 4.1.2.4). Catalysed by deoxyribose-phosphate aldolase: deoC (SGGBAA2069_c11250).

## Modules complete in this genome
Pentose phosphate pathway, non-oxidative phase, fructose-6P => ribose-5P (M00007)
